Nitrogen metabolism in Acinetobacter sp. ANC 3813
Subsystem of 1977873.0 (lanl/friendlyNets), a genome-scale metabolic model of Acinetobacter sp. ANC 3813. It holds 4 reactions and 6 genes.
The model file names no subsystems; reactions are grouped by the subsystem or pathway that their identifiers have in BiGG, VMH, KEGG or MetaCyc, so a group may be only a fragment of its pathway.

1. ammonium-hydroxide:NADP+ oxidoreductase (rxn00568_c0), EC 1.6.6.-, 1.7.1.15, 1.7.1.4
   3 NADH + 5 H+ + Nitrite => 2 H2O + 3 NAD + NH3  (cytosol)
   Genes: WP_086211794.1 and (WP_086212050.1 or WP_086211795.1)

2. carbonate hydro-lyase (carbon-dioxide-forming) (rxn00102_c0), EC 4.2.1.1
   H+ + H2CO3 <=> H2O + CO2  (cytosol)
   Genes: WP_086212548.1 or WP_265733470.1 or WP_265733469.1

3. Nitrite reductase (NAD(P)H) (rxn00569_c0), EC 1.7.1.4
   3 NADPH + 5 H+ + Nitrite => 2 H2O + 3 NADP + NH3  (cytosol)
   Genes: WP_086212050.1 or WP_086211795.1

4. carbamate hydro-lyase (rxn05064_c0), EC 3.5.1.110, 4.2.1.104
   2 H+ + Carbamate => CO2 + NH3  (cytosol)